# Cardiolipin Biosynthesis CL(8:0/13:0/a-15:0/16:0) (SMP0306993)

Organism: Mus musculus
Category: Metabolite Pathway / Metabolic

## Description
Cardiolipin (CL) is an important component of the inner mitochondrial membrane where it constitutes about 20% of the total lipid composition. It is essential for the optimal function of numerous enzymes that are involved in mitochondrial energy metabolism (Wikipedia). Cardiolipin biosynthesis occurs mainly in the mitochondria, but there also exists an alternative synthesis route for CDP-diacylglycerol that takes place in the endoplasmic reticulum. This second route may supplement this pathway. All membrane-localized enzymes are coloured dark green in the image. First, dihydroxyacetone phosphate (or glycerone phosphate) from glycolysis is used by the cytosolic enzyme glycerol-3-phosphate dehydrogenase [NAD(+)] to synthesize sn-glycerol 3-phosphate. Second, the mitochondrial outer membrane enzyme glycerol-3-phosphate acyltransferase esterifies an acyl-group to the sn-1 position of sn-glycerol 3-phosphate to form 1-acyl-sn-glycerol 3-phosphate (lysophosphatidic acid or LPA). Third, the enzyme 1-acyl-sn-glycerol-3-phosphate acyltransferase converts LPA into phosphatidic acid (PA or 1,2-diacyl-sn-glycerol 3-phosphate) by esterifying an acyl-group to the sn-2 position of the glycerol backbone. PA is then transferred to the inner mitochondrial membrane to continue cardiolipin synthesis. Fourth, magnesium-dependent phosphatidate cytidylyltransferase catalyzes the conversion of PA into CDP-diacylglycerol. Fifth, CDP-diacylglycerol--glycerol-3-phosphate 3-phosphatidyltransferase synthesizes phosphatidylglycerophosphate (PGP). Sixth, phosphatidylglycerophosphatase and protein-tyrosine phosphatase dephosphorylates PGP to form phosphatidylglycerol (PG). Last, cardiolipin synthase catalyzes the synthesis of cardiolipin by transferring a phosphatidyl group from a second CDP-diacylglycerol to PG. It requires a divalent metal cation cofactor.

## References
PMID 3027100, PMID 3755721, PMID 3015943, PMID 1721057, PMID 16682971, PMID 16141072